Fatty acid degradation in Helicobacter pylori (strain F57)
Subsystem of Path2Models BMID000000142779, a genome-scale metabolic model of Helicobacter pylori (strain F57). It holds 2 reactions and 1 gene.
The model assigns no subsystems; reactions are grouped by the KEGG pathway of their KEGG reaction, so a group may be only a fragment of its pathway. Arrows are two-way because the pipeline did not curate directions.

- CoA + 3-oxohexanoyl-CoA <=> acetyl-CoA(4-) + butanoyl-CoA in the intracellular. butanoyl-CoA:acetyl-CoA C-butanoyltransferase (EC 2.3.1.155, 2.3.1.16, 2.3.1.9), encoded by HPF57_0715.
- CoA + acetoacetyl-CoA(4-) <=> 2 acetyl-CoA(4-) in the intracellular. Acetyl-CoA:acetyl-CoA C-acetyltransferase (EC 2.3.1.16, 2.3.1.9), encoded by HPF57_0715.